One subsystem of AGORA2 Lactobacillus paracasei subsp paracasei Lpp120, a genome-scale metabolic model of Lactobacillus paracasei subsp paracasei Lpp120, version 2.01: 7 reactions and 9 genes.
Reactions are grouped by the subsystem they have in other AGORA2 strains.

- H2O + O-Phospho-4-hydroxy-L-threonine -> 4-Hydroxy-L-threonine + phosphate in the cytoplasm. 4-Hydroxy-L-threonine synthase (EC 4.2.3.1), encoded by LPP120_RS04345 or WP_016387367.1.
- 4-Phospho-D-erythronate + NAD+ <-> H+ + NADH + 2-Oxo-3-hydroxy-4-phosphobutanoate in the cytoplasm. Erythronate 4-phosphate (4per) dehydrogenase (EC 1.1.1.290), encoded by 1256223.3.380_4.peg.
- ATP + Pyridoxamine -> ADP + H+ + Pyridoxamine 5-phosphate in the cytoplasm. Pyridoxamine Kinase (EC 2.7.1.35), encoded by LPP120_RS03905 or WP_003563577.1 or WP_003603058.1 or LPP120_RS04340.
- H2O + O2 + Pyridoxamine 5-phosphate -> Hydrogen peroxide + Ammonium + Pyridoxal 5-phosphate in the cytoplasm. Pyridoxamine 5-Phosphate Oxidase (EC 1.4.3.5), encoded by LPP120_RS04205.
- ATP + Pyridoxal -> ADP + H+ + Pyridoxal 5-phosphate in the cytoplasm. Pyridoxal Kinase (EC 2.7.1.35), encoded by 1256223.3.1890_11.peg.
- ATP + Pyridoxine -> ADP + H+ + Pyridoxine 5-phosphate in the cytoplasm. Pyridoxine Kinase (EC 2.7.1.35), encoded by LPP120_RS03905 or WP_003563577.1 or WP_003603058.1 or LPP120_RS04340.
- NAD+ + Pyridoxine 5-phosphate -> H+ + NADH + Pyridoxal 5-phosphate in the cytoplasm. pyridoxine 5-phosphate oxidase (anaerboic (EC 1.4.3.5), no gene assigned.

Genes: LPP120_RS04345, WP_016387367.1, 1256223.3.380_4.peg, LPP120_RS04205, LPP120_RS03905, WP_003563577.1, WP_003603058.1, LPP120_RS04340, 1256223.3.1890_11.peg

Subsystem: Vitamin B6 metabolism